Pathway: Valine, leucine and isoleucine degradation - Wolbachia endosymbiont of Wiebesia pumilae
KEGG pathway wew00280
Organism: Wolbachia endosymbiont of Wiebesia pumilae (Prokaryotes > Bacteria > Alphaproteobacteria > Wolbachia)
Derived from the reference map by orthology, which does not show that the pathway is active here.
Only part of this genome's gene assignments is listed here.
Class: Metabolism > Amino acid metabolism

Reactions
  Enzyme N6-(dihydrolipoyl)lysine => Enzyme N6-(lipoyl)lysine. Enzyme N6-(dihydrolipoyl)lysine + NAD+ <=> Enzyme N6-(lipoyl)lysine + NADH + H+ (R07618, EC 1.8.1.4). Catalysed by dihydrolipoyl dehydrogenase: lpdA (HUB92_01110), lpdA (HUB92_05680).
  Propanoyl-CoA => (S)-Methylmalonyl-CoA. ATP + Propanoyl-CoA + HCO3- <=> ADP + Orthophosphate + (S)-Methylmalonyl-CoA (R01859, EC 6.4.1.3). Catalysed by propionyl-CoA carboxylase alpha subunit: HUB92_00805; propionyl-CoA carboxylase beta subunit: HUB92_04690.
